Pathway: Metabolic pathways - Wolbachia endosymbiont of Culex quinquefasciatus Pel (part 1 of 3)
KEGG pathway wpi01100
Organism: Wolbachia endosymbiont of Culex quinquefasciatus Pel (Prokaryotes > Bacteria > Alphaproteobacteria > Wolbachia)
Derived from the reference map by orthology, which does not show that the pathway is active here.
Class: Pathway map

## Fatty acid biosynthesis, elongation (module M00083, complete in this genome)
1. Acetyl-[acyl-carrier protein] + Malonyl-[acyl-carrier protein] <=> Acetoacetyl-[acp]. Acetyl-[acyl-carrier protein] + Malonyl-[acyl-carrier protein] <=> Acetoacetyl-[acp] + CO2 + Acyl-carrier protein (R04355, EC 2.3.1.179). Catalysed by 3-oxoacyl-[acyl-carrier-protein] synthase II: fabF (WP0759).
2. Acetoacetyl-[acp] <=> (3R)-3-Hydroxybutanoyl-[acyl-carrier protein]. (3R)-3-Hydroxybutanoyl-[acyl-carrier protein] + NADP+ <=> Acetoacetyl-[acp] + NADPH + H+ (R04533, EC 1.1.1.100). Catalysed by 3-oxoacyl-[acyl-carrier protein] reductase: fabG (WP1198).
3. (3R)-3-Hydroxybutanoyl-[acyl-carrier protein] <=> But-2-enoyl-[acyl-carrier protein]. (3R)-3-Hydroxybutanoyl-[acyl-carrier protein] <=> But-2-enoyl-[acyl-carrier protein] + H2O (R04428, EC 4.2.1.59). Catalysed by 3-hydroxyacyl-[acyl-carrier-protein] dehydratase: fabZ (WP1035).
4. But-2-enoyl-[acyl-carrier protein] <=> Butyryl-[acp]. Butyryl-[acp] + NAD+ <=> But-2-enoyl-[acyl-carrier protein] + NADH + H+ (R04429, EC 1.3.1.9). Catalysed by enoyl-[acyl-carrier protein] reductase I: fabI (WP0066); enoyl-[acyl-carrier protein] reductase II: fabK (WP0633). Alternatively: Butyryl-[acp] + NADP+ <=> But-2-enoyl-[acyl-carrier protein] + NADPH + H+ (R04430, EC 1.3.1.10). Catalysed by enoyl-[acyl-carrier protein] reductase I: fabI.
5. Butyryl-[acp] + Malonyl-[acyl-carrier protein] <=> 3-Oxohexanoyl-[acp]. Butyryl-[acp] + Malonyl-[acyl-carrier protein] <=> 3-Oxohexanoyl-[acp] + CO2 + Acyl-carrier protein (R04952, EC 2.3.1.179). Catalysed by 3-oxoacyl-[acyl-carrier-protein] synthase II: fabF.
6. 3-Oxohexanoyl-[acp] <=> (3R)-3-Hydroxyhexanoyl-[acyl-carrier protein]. (3R)-3-Hydroxyhexanoyl-[acyl-carrier protein] + NADP+ <=> 3-Oxohexanoyl-[acp] + NADPH + H+ (R04953, EC 1.1.1.100). Catalysed by 3-oxoacyl-[acyl-carrier protein] reductase: fabG.
7. (3R)-3-Hydroxyhexanoyl-[acyl-carrier protein] <=> trans-Hex-2-enoyl-[acp]. (3R)-3-Hydroxyhexanoyl-[acyl-carrier protein] <=> trans-Hex-2-enoyl-[acp] + H2O (R04954, EC 4.2.1.59). Catalysed by 3-hydroxyacyl-[acyl-carrier-protein] dehydratase: fabZ.
8. trans-Hex-2-enoyl-[acp] <=> Hexanoyl-[acp]. Hexanoyl-[acp] + NAD+ <=> trans-Hex-2-enoyl-[acp] + NADH + H+ (R04955, EC 1.3.1.9). Catalysed by enoyl-[acyl-carrier protein] reductase I: fabI; enoyl-[acyl-carrier protein] reductase II: fabK. Alternatively: Hexanoyl-[acp] + NADP+ <=> trans-Hex-2-enoyl-[acp] + NADPH + H+ (R04956, EC 1.3.1.10). Catalysed by enoyl-[acyl-carrier protein] reductase I: fabI.
9. Hexanoyl-[acp] + Malonyl-[acyl-carrier protein] <=> 3-Oxooctanoyl-[acp]. Hexanoyl-[acp] + Malonyl-[acyl-carrier protein] <=> 3-Oxooctanoyl-[acp] + CO2 + Acyl-carrier protein (R04957, EC 2.3.1.179). Catalysed by 3-oxoacyl-[acyl-carrier-protein] synthase II: fabF.
10. 3-Oxooctanoyl-[acp] <=> (3R)-3-Hydroxyoctanoyl-[acyl-carrier protein]. (3R)-3-Hydroxyoctanoyl-[acyl-carrier protein] + NADP+ <=> 3-Oxooctanoyl-[acp] + NADPH + H+ (R04536, EC 1.1.1.100). Catalysed by 3-oxoacyl-[acyl-carrier protein] reductase: fabG.
11. (3R)-3-Hydroxyoctanoyl-[acyl-carrier protein] <=> trans-Oct-2-enoyl-[acp]. (3R)-3-Hydroxyoctanoyl-[acyl-carrier protein] <=> trans-Oct-2-enoyl-[acp] + H2O (R04537, EC 4.2.1.59). Catalysed by 3-hydroxyacyl-[acyl-carrier-protein] dehydratase: fabZ.
12. trans-Oct-2-enoyl-[acp] <=> Octanoyl-[acp]. Octanoyl-[acp] + NAD+ <=> trans-Oct-2-enoyl-[acp] + NADH + H+ (R04958, EC 1.3.1.9). Catalysed by enoyl-[acyl-carrier protein] reductase I: fabI; enoyl-[acyl-carrier protein] reductase II: fabK. Alternatively: Octanoyl-[acp] + NADP+ <=> trans-Oct-2-enoyl-[acp] + NADPH + H+ (R04959, EC 1.3.1.10). Catalysed by enoyl-[acyl-carrier protein] reductase I: fabI.
13. Octanoyl-[acp] + Malonyl-[acyl-carrier protein] <=> 3-Oxodecanoyl-[acp]. Octanoyl-[acp] + Malonyl-[acyl-carrier protein] <=> 3-Oxodecanoyl-[acp] + CO2 + Acyl-carrier protein (R04960, EC 2.3.1.179). Catalysed by 3-oxoacyl-[acyl-carrier-protein] synthase II: fabF.
14. 3-Oxodecanoyl-[acp] <=> (3R)-3-Hydroxydecanoyl-[acyl-carrier protein]. (3R)-3-Hydroxydecanoyl-[acyl-carrier protein] + NADP+ <=> 3-Oxodecanoyl-[acp] + NADPH (R04534, EC 1.1.1.100). Catalysed by 3-oxoacyl-[acyl-carrier protein] reductase: fabG.
15. (3R)-3-Hydroxydecanoyl-[acyl-carrier protein] <=> trans-Dec-2-enoyl-[acp]. (3R)-3-Hydroxydecanoyl-[acyl-carrier protein] <=> trans-Dec-2-enoyl-[acp] + H2O (R04535, EC 4.2.1.59). Catalysed by 3-hydroxyacyl-[acyl-carrier-protein] dehydratase: fabZ.
16. trans-Dec-2-enoyl-[acp] <=> Decanoyl-[acp]. Decanoyl-[acp] + NAD+ <=> trans-Dec-2-enoyl-[acp] + NADH + H+ (R04961, EC 1.3.1.9). Catalysed by enoyl-[acyl-carrier protein] reductase I: fabI; enoyl-[acyl-carrier protein] reductase II: fabK. Alternatively: Decanoyl-[acp] + NADP+ <=> trans-Dec-2-enoyl-[acp] + NADPH + H+ (R04962, EC 1.3.1.10). Catalysed by enoyl-[acyl-carrier protein] reductase I: fabI.
17. Decanoyl-[acp] + Malonyl-[acyl-carrier protein] <=> 3-Oxododecanoyl-[acp]. Decanoyl-[acp] + Malonyl-[acyl-carrier protein] <=> 3-Oxododecanoyl-[acp] + CO2 + Acyl-carrier protein (R04963, EC 2.3.1.179). Catalysed by 3-oxoacyl-[acyl-carrier-protein] synthase II: fabF.
18. 3-Oxododecanoyl-[acp] <=> (3R)-3-Hydroxydodecanoyl-[acyl-carrier protein]. (3R)-3-Hydroxydodecanoyl-[acyl-carrier protein] + NADP+ <=> 3-Oxododecanoyl-[acp] + NADPH + H+ (R04964, EC 1.1.1.100). Catalysed by 3-oxoacyl-[acyl-carrier protein] reductase: fabG.
19. (3R)-3-Hydroxydodecanoyl-[acyl-carrier protein] <=> trans-Dodec-2-enoyl-[acp]. (3R)-3-Hydroxydodecanoyl-[acyl-carrier protein] <=> trans-Dodec-2-enoyl-[acp] + H2O (R04965, EC 4.2.1.59). Catalysed by 3-hydroxyacyl-[acyl-carrier-protein] dehydratase: fabZ.
20. trans-Dodec-2-enoyl-[acp] <=> Dodecanoyl-[acyl-carrier protein]. Dodecanoyl-[acyl-carrier protein] + NAD+ <=> trans-Dodec-2-enoyl-[acp] + NADH + H+ (R04724, EC 1.3.1.9). Catalysed by enoyl-[acyl-carrier protein] reductase I: fabI; enoyl-[acyl-carrier protein] reductase II: fabK. Alternatively: Dodecanoyl-[acyl-carrier protein] + NADP+ <=> trans-Dodec-2-enoyl-[acp] + NADPH + H+ (R04725, EC 1.3.1.10). Catalysed by enoyl-[acyl-carrier protein] reductase I: fabI.
21. Dodecanoyl-[acyl-carrier protein] + Malonyl-[acyl-carrier protein] <=> 3-Oxotetradecanoyl-[acp]. Dodecanoyl-[acyl-carrier protein] + Malonyl-[acyl-carrier protein] <=> 3-Oxotetradecanoyl-[acp] + CO2 + Acyl-carrier protein (R04726, EC 2.3.1.179). Catalysed by 3-oxoacyl-[acyl-carrier-protein] synthase II: fabF.
22. 3-Oxotetradecanoyl-[acp] <=> (3R)-3-Hydroxytetradecanoyl-[acyl-carrier protein]. (3R)-3-Hydroxytetradecanoyl-[acyl-carrier protein] + NADP+ <=> 3-Oxotetradecanoyl-[acp] + NADPH + H+ (R04566, EC 1.1.1.100). Catalysed by 3-oxoacyl-[acyl-carrier protein] reductase: fabG.
23. (3R)-3-Hydroxytetradecanoyl-[acyl-carrier protein] <=> trans-Tetradec-2-enoyl-[acp]. (3R)-3-Hydroxytetradecanoyl-[acyl-carrier protein] <=> trans-Tetradec-2-enoyl-[acp] + H2O (R04568, EC 4.2.1.59). Catalysed by 3-hydroxyacyl-[acyl-carrier-protein] dehydratase: fabZ.
24. trans-Tetradec-2-enoyl-[acp] <=> Tetradecanoyl-[acp]. Tetradecanoyl-[acp] + NAD+ <=> trans-Tetradec-2-enoyl-[acp] + NADH + H+ (R04966, EC 1.3.1.9). Catalysed by enoyl-[acyl-carrier protein] reductase I: fabI; enoyl-[acyl-carrier protein] reductase II: fabK. Alternatively: Tetradecanoyl-[acp] + NADP+ <=> trans-Tetradec-2-enoyl-[acp] + NADPH + H+ (R04967, EC 1.3.1.10). Catalysed by enoyl-[acyl-carrier protein] reductase I: fabI.
25. Tetradecanoyl-[acp] + Malonyl-[acyl-carrier protein] <=> 3-Oxohexadecanoyl-[acp]. Tetradecanoyl-[acp] + Malonyl-[acyl-carrier protein] <=> 3-Oxohexadecanoyl-[acp] + CO2 + Acyl-carrier protein (R04968, EC 2.3.1.179). Catalysed by 3-oxoacyl-[acyl-carrier-protein] synthase II: fabF.
26. 3-Oxohexadecanoyl-[acp] <=> (3R)-3-Hydroxypalmitoyl-[acyl-carrier protein]. (3R)-3-Hydroxypalmitoyl-[acyl-carrier protein] + NADP+ <=> 3-Oxohexadecanoyl-[acp] + NADPH + H+ (R04543, EC 1.1.1.100). Catalysed by 3-oxoacyl-[acyl-carrier protein] reductase: fabG.
27. (3R)-3-Hydroxypalmitoyl-[acyl-carrier protein] <=> trans-Hexadec-2-enoyl-[acp]. (3R)-3-Hydroxypalmitoyl-[acyl-carrier protein] <=> trans-Hexadec-2-enoyl-[acp] + H2O (R04544, EC 4.2.1.59). Catalysed by 3-hydroxyacyl-[acyl-carrier-protein] dehydratase: fabZ.
28. trans-Hexadec-2-enoyl-[acp] <=> Hexadecanoyl-[acp]. Hexadecanoyl-[acp] + NAD+ <=> trans-Hexadec-2-enoyl-[acp] + NADH + H+ (R04969, EC 1.3.1.9). Catalysed by enoyl-[acyl-carrier protein] reductase I: fabI; enoyl-[acyl-carrier protein] reductase II: fabK. Alternatively: Hexadecanoyl-[acp] + NADP+ <=> trans-Hexadec-2-enoyl-[acp] + NADPH + H+ (R04970, EC 1.3.1.10). Catalysed by enoyl-[acyl-carrier protein] reductase I: fabI.

## Citrate cycle (TCA cycle, Krebs cycle) (module M00009, complete in this genome)
1. Acetyl-CoA + Oxaloacetate <=> Citrate. Citrate + CoA <=> Acetyl-CoA + H2O + Oxaloacetate (R00351, EC 2.3.3.1). Catalysed by citrate synthase: gltA (WP0983).
2. Citrate <=> Isocitrate. Citrate <=> cis-Aconitate + H2O (R01325, EC 4.2.1.3). Catalysed by aconitate hydratase: acnA (WP1089). Then: Isocitrate <=> cis-Aconitate + H2O (R01900, EC 4.2.1.3). Catalysed by aconitate hydratase: acnA. Alternatively: Citrate <=> Isocitrate (R01324, EC 4.2.1.3). Catalysed by aconitate hydratase: acnA.
3. Isocitrate <=> 2-Oxoglutarate. Isocitrate + NADP+ <=> Oxalosuccinate + NADPH + H+ (R01899, EC 1.1.1.42). Catalysed by isocitrate dehydrogenase: WP0547. Then: Oxalosuccinate <=> 2-Oxoglutarate + CO2 (R00268, EC 1.1.1.42). Catalysed by isocitrate dehydrogenase: WP0547. Alternatively: Isocitrate + NADP+ <=> 2-Oxoglutarate + CO2 + NADPH + H+ (R00267, EC 1.1.1.42). Catalysed by isocitrate dehydrogenase: WP0547.
4. 2-Oxoglutarate + Enzyme N6-(lipoyl)lysine => [Dihydrolipoyllysine-residue succinyltransferase] S-succinyldihydrolipoyllysine. 2-Oxoglutarate + Thiamin diphosphate <=> 3-Carboxy-1-hydroxypropyl-ThPP + CO2 (R00621, EC 1.2.4.2). Catalysed by 2-oxoglutarate dehydrogenase E1 component: sucA (WP0520). Then: 3-Carboxy-1-hydroxypropyl-ThPP + Enzyme N6-(lipoyl)lysine <=> [Dihydrolipoyllysine-residue succinyltransferase] S-succinyldihydrolipoyllysine + Thiamin diphosphate (R03316, EC 1.2.4.2). Catalysed by 2-oxoglutarate dehydrogenase E1 component: sucA. Alternatively: 2-Oxoglutarate + Enzyme N6-(lipoyl)lysine <=> [Dihydrolipoyllysine-residue succinyltransferase] S-succinyldihydrolipoyllysine + CO2 (R01700, EC 1.2.4.2). Catalysed by 2-oxoglutarate dehydrogenase E1 component: sucA.
5. [Dihydrolipoyllysine-residue succinyltransferase] S-succinyldihydrolipoyllysine => Succinyl-CoA + Enzyme N6-(dihydrolipoyl)lysine. Succinyl-CoA + Enzyme N6-(dihydrolipoyl)lysine <=> CoA + [Dihydrolipoyllysine-residue succinyltransferase] S-succinyldihydrolipoyllysine (R02570, EC 2.3.1.61). Catalysed by 2-oxoglutarate dehydrogenase E2 component (dihydrolipoamide succinyltransferase): sucB (WP0062).
6. Enzyme N6-(dihydrolipoyl)lysine <=> Enzyme N6-(lipoyl)lysine. Enzyme N6-(dihydrolipoyl)lysine + NAD+ <=> Enzyme N6-(lipoyl)lysine + NADH + H+ (R07618, EC 1.8.1.4). Catalysed by dihydrolipoyl dehydrogenase: lpdA (WP0093), lpdA (WP0896).
7. Succinyl-CoA <=> Succinate. ATP + Succinate + CoA <=> ADP + Orthophosphate + Succinyl-CoA (R00405, EC 6.2.1.5). Catalysed by succinyl-CoA synthetase alpha subunit: sucD (WP0960); succinyl-CoA synthetase beta subunit: sucC (WP0961).
8. Succinate <=> Fumarate. Quinone + Succinate <=> Hydroquinone + Fumarate (R02164, EC 1.3.5.1). Catalysed by succinate dehydrogenase flavoprotein subunit: sdhA (WP0681); succinate dehydrogenase iron-sulfur subunit: sdhB (WP0580); succinate dehydrogenase cytochrome b subunit: sdhC (WP1068); succinate dehydrogenase membrane anchor subunit: sdhD (WP1069).
9. Fumarate <=> (S)-Malate. (S)-Malate <=> Fumarate + H2O (R01082, EC 4.2.1.2). Catalysed by fumarate hydratase, class II: fumC (WP0216).
10. (S)-Malate <=> Oxaloacetate. (S)-Malate + NAD+ <=> Oxaloacetate + NADH + H+ (R00342, EC 1.1.1.37). Catalysed by malate dehydrogenase: mdh (WP0855).

## De novo purine biosynthesis, PRPP + glutamine => IMP (module M00048, complete in this genome)
1. 5-Phospho-alpha-D-ribose 1-diphosphate + L-Glutamine <=> 5-Phosphoribosylamine. 5-Phosphoribosylamine + Diphosphate + L-Glutamate <=> L-Glutamine + 5-Phospho-alpha-D-ribose 1-diphosphate + H2O (R01072, EC 2.4.2.14). Catalysed by amidophosphoribosyltransferase: purF (WP0918).
2. 5-Phosphoribosylamine <=> 5'-Phosphoribosylglycinamide. ATP + 5-Phosphoribosylamine + Glycine <=> ADP + Orthophosphate + 5'-Phosphoribosylglycinamide (R04144, EC 6.3.4.13). Catalysed by phosphoribosylamine---glycine ligase: purD (WP0550).
3. 5'-Phosphoribosylglycinamide <=> 5'-Phosphoribosyl-N-formylglycinamide. 10-Formyltetrahydrofolate + 5'-Phosphoribosylglycinamide <=> Tetrahydrofolate + 5'-Phosphoribosyl-N-formylglycinamide (R04325, EC 2.1.2.2). Catalysed by phosphoribosylglycinamide formyltransferase 1: WP0503.
4. 5'-Phosphoribosyl-N-formylglycinamide <=> 2-(Formamido)-N1-(5'-phosphoribosyl)acetamidine. ATP + 5'-Phosphoribosyl-N-formylglycinamide + L-Glutamine + H2O <=> ADP + Orthophosphate + 2-(Formamido)-N1-(5'-phosphoribosyl)acetamidine + L-Glutamate (R04463, EC 6.3.5.3). Catalysed by phosphoribosylformylglycinamidine synthase subunit PurQ / glutaminase: WP0880; phosphoribosylformylglycinamidine synthase subunit PurSL: WP0220.
5. 2-(Formamido)-N1-(5'-phosphoribosyl)acetamidine <=> Aminoimidazole ribotide. ATP + 2-(Formamido)-N1-(5'-phosphoribosyl)acetamidine <=> ADP + Orthophosphate + Aminoimidazole ribotide (R04208, EC 6.3.3.1). Catalysed by phosphoribosylformylglycinamidine cyclo-ligase: purM (WP0874).
6. Aminoimidazole ribotide <=> 5-Carboxyamino-1-(5-phospho-D-ribosyl)imidazole. ATP + Aminoimidazole ribotide + HCO3- <=> ADP + Orthophosphate + 5-Carboxyamino-1-(5-phospho-D-ribosyl)imidazole (R07404, EC 6.3.4.18). Catalysed by 5-(carboxyamino)imidazole ribonucleotide synthase: purK (WP0719).
7. 5-Carboxyamino-1-(5-phospho-D-ribosyl)imidazole <=> 1-(5-Phospho-D-ribosyl)-5-amino-4-imidazolecarboxylate (R07405, EC 5.4.99.18). Catalysed by 5-(carboxyamino)imidazole ribonucleotide mutase: purE (WP1057).
8. 1-(5-Phospho-D-ribosyl)-5-amino-4-imidazolecarboxylate <=> 1-(5'-Phosphoribosyl)-5-amino-4-(N-succinocarboxamide)-imidazole. ATP + 1-(5-Phospho-D-ribosyl)-5-amino-4-imidazolecarboxylate + L-Aspartate <=> ADP + Orthophosphate + 1-(5'-Phosphoribosyl)-5-amino-4-(N-succinocarboxamide)-imidazole (R04591, EC 6.3.2.6). Catalysed by phosphoribosylaminoimidazole-succinocarboxamide synthase: purC (WP0875).
9. 1-(5'-Phosphoribosyl)-5-amino-4-(N-succinocarboxamide)-imidazole <=> 1-(5'-Phosphoribosyl)-5-amino-4-imidazolecarboxamide. 1-(5'-Phosphoribosyl)-5-amino-4-(N-succinocarboxamide)-imidazole <=> Fumarate + 1-(5'-Phosphoribosyl)-5-amino-4-imidazolecarboxamide (R04559, EC 4.3.2.2). Catalysed by adenylosuccinate lyase: purB (WP0654).
10. 1-(5'-Phosphoribosyl)-5-amino-4-imidazolecarboxamide <=> 1-(5'-Phosphoribosyl)-5-formamido-4-imidazolecarboxamide. 10-Formyltetrahydrofolate + 1-(5'-Phosphoribosyl)-5-amino-4-imidazolecarboxamide <=> Tetrahydrofolate + 1-(5'-Phosphoribosyl)-5-formamido-4-imidazolecarboxamide (R04560, EC 2.1.2.3). Catalysed by phosphoribosylaminoimidazolecarboxamide formyltransferase / IMP cyclohydrolase: purH (WP0542).
11. 1-(5'-Phosphoribosyl)-5-formamido-4-imidazolecarboxamide <=> IMP. IMP + H2O <=> 1-(5'-Phosphoribosyl)-5-formamido-4-imidazolecarboxamide (R01127, EC 3.5.4.10). Catalysed by phosphoribosylaminoimidazolecarboxamide formyltransferase / IMP cyclohydrolase: purH.

## Deoxyribonucleotide biosynthesis, ADP/GDP/CDP/UDP => dATP/dGTP/dCTP/dUTP (module M00053, complete in this genome)
1. ADP <=> dADP. dADP + Thioredoxin disulfide + H2O <=> Thioredoxin + ADP (R02017, EC 1.17.4.1). Catalysed by ribonucleoside-diphosphate reductase alpha chain: nrdA (WP1151); ribonucleoside-diphosphate reductase beta chain: nrdB (WP0020).
2. dADP <=> dATP. ATP + dADP <=> ADP + dATP (R01137, EC 2.7.4.6). Catalysed by nucleoside-diphosphate kinase: ndk (WP0749).
3. New starting compound: GDP <=> dGDP. dGDP + Thioredoxin disulfide + H2O <=> GDP + Thioredoxin (R02019, EC 1.17.4.1). Catalysed by ribonucleoside-diphosphate reductase alpha chain: nrdA; ribonucleoside-diphosphate reductase beta chain: nrdB.
4. dGDP <=> dGTP. ATP + dGDP <=> ADP + dGTP (R01857, EC 2.7.4.6). Catalysed by nucleoside-diphosphate kinase: ndk.
5. New starting compound: CDP <=> dCDP. dCDP + Thioredoxin disulfide + H2O <=> Thioredoxin + CDP (R02024, EC 1.17.4.1). Catalysed by ribonucleoside-diphosphate reductase alpha chain: nrdA; ribonucleoside-diphosphate reductase beta chain: nrdB.
6. dCDP <=> dCTP. ATP + dCDP <=> ADP + dCTP (R02326, EC 2.7.4.6). Catalysed by nucleoside-diphosphate kinase: ndk.
7. New starting compound: UDP <=> dUDP. dUDP + Thioredoxin disulfide + H2O <=> Thioredoxin + UDP (R02018, EC 1.17.4.1). Catalysed by ribonucleoside-diphosphate reductase alpha chain: nrdA; ribonucleoside-diphosphate reductase beta chain: nrdB.
8. dUDP <=> dUTP. ATP + dUDP <=> ADP + dUTP (R02331, EC 2.7.4.6). Catalysed by nucleoside-diphosphate kinase: ndk.

## Pyrimidine deoxyribonucleotide biosynthesis, UDP => dTTP (module M00938, complete in this genome)
1. UDP <=> dUDP. Reaction R02018 (nrdA, nrdB), as in step 7 of module M00053.
2. dUDP <=> dUTP. Reaction R02331 (ndk), as in step 8 of module M00053.
3. dUTP <=> dUMP. dUTP + H2O <=> dUMP + Diphosphate (R02100, EC 3.6.1.23). Catalysed by dUTP diphosphatase: dut (WP0008).
4. dUMP <=> dTMP. 5,10-Methylenetetrahydrofolate + dUMP + NADPH + H+ <=> Tetrahydrofolate + dTMP + NADP+ (R06613, EC 2.1.1.148). Catalysed by thymidylate synthase (FAD): thyX (WP0761).
5. dTMP <=> dTDP. ATP + dTMP <=> ADP + dTDP (R02094, EC 2.7.4.9). Catalysed by dTMP kinase: tmk (WP0905).
6. dTDP <=> dTTP. ATP + dTDP <=> ADP + dTTP (R02093, EC 2.7.4.6). Catalysed by nucleoside-diphosphate kinase: ndk.

## Guanine ribonucleotide biosynthesis, IMP => GDP,GTP (module M00050, complete in this genome)
1. IMP <=> Xanthosine 5'-phosphate. IMP + NAD+ + H2O <=> Xanthosine 5'-phosphate + NADH + H+ (R01130, EC 1.1.1.205). Catalysed by IMP dehydrogenase: guaB (WP0530).
2. Xanthosine 5'-phosphate <=> GMP. ATP + Xanthosine 5'-phosphate + Ammonia <=> AMP + Diphosphate + GMP (R01230, EC 6.3.5.2). Catalysed by GMP synthase (glutamine-hydrolysing): guaA (WP0492). Alternatively: ATP + Xanthosine 5'-phosphate + L-Glutamine + H2O <=> AMP + Diphosphate + GMP + L-Glutamate (R01231, EC 6.3.5.2). Catalysed by GMP synthase (glutamine-hydrolysing): guaA.
3. GMP <=> GDP. ATP + GMP <=> ADP + GDP (R00332, EC 2.7.4.8). Catalysed by guanylate kinase: gmk (WP0679).
4. GDP <=> GTP. ATP + GDP <=> ADP + GTP (R00330, EC 2.7.4.6). Catalysed by nucleoside-diphosphate kinase: ndk.

## Pyrimidine ribonucleotide biosynthesis, UMP => UDP/UTP,CDP/CTP (module M00052, complete in this genome)
1. UMP <=> UDP. ATP + UMP <=> ADP + UDP (R00158, EC 2.7.4.22). Catalysed by uridylate kinase: pyrH (WP1245).
2. UDP <=> UTP. ATP + UDP <=> ADP + UTP (R00156, EC 2.7.4.6). Catalysed by nucleoside-diphosphate kinase: ndk.
3. UTP <=> CTP. ATP + UTP + Ammonia <=> ADP + Orthophosphate + CTP (R00571, EC 6.3.4.2). Catalysed by CTP synthase: pyrG (WP1235). Alternatively: ATP + UTP + L-Glutamine + H2O <=> ADP + Orthophosphate + CTP + L-Glutamate (R00573, EC 6.3.4.2). Catalysed by CTP synthase: pyrG.
4. CTP <=> CDP. ATP + CDP <=> ADP + CTP (R00570, EC 2.7.4.6). Catalysed by nucleoside-diphosphate kinase: ndk.

## Adenine ribonucleotide biosynthesis, IMP => ADP,ATP (module M00049, complete in this genome)
1. IMP <=> N6-(1,2-Dicarboxyethyl)-AMP. GTP + IMP + L-Aspartate <=> GDP + Orthophosphate + N6-(1,2-Dicarboxyethyl)-AMP (R01135, EC 6.3.4.4). Catalysed by adenylosuccinate synthase: purA (WP0039).
2. N6-(1,2-Dicarboxyethyl)-AMP <=> AMP. N6-(1,2-Dicarboxyethyl)-AMP <=> Fumarate + AMP (R01083, EC 4.3.2.2). Catalysed by adenylosuccinate lyase: purB.
3. AMP <=> ADP. ATP + AMP <=> 2 ADP (R00127, EC 2.7.4.3). Catalysed by adenylate kinase: adk (WP1186).
4. ADP <=> ATP. ATP + NDP <=> ADP + Nucleoside triphosphate (R00331, EC 2.7.4.6). Catalysed by nucleoside-diphosphate kinase: ndk.

## Lipoic acid biosynthesis, plants and bacteria, octanoyl-ACP => dihydrolipoyl-E2/H (module M00881, complete in this genome)
1. Octanoyl-[acp] <=> [Lipoyl-carrier protein E2]-N6-octanoyl-L-lysine. Octanoyl-[acp] + Lipoyl-carrier protein E2 <=> [Lipoyl-carrier protein E2]-N6-octanoyl-L-lysine + Acyl-carrier protein (R12427, EC 2.3.1.181). Catalysed by lipoyl(octanoyl) transferase: lipB (WP0650).
2. [Lipoyl-carrier protein E2]-N6-octanoyl-L-lysine <=> Enzyme N6-(dihydrolipoyl)lysine. [Lipoyl-carrier protein E2]-N6-octanoyl-L-lysine + [Fe-S] cluster scaffold protein carrying a [4Fe-4S]2+ cluster + 2 S-Adenosyl-L-methionine + 2 Reduced [2Fe-2S] ferredoxin + 8 H+ <=> Enzyme N6-(dihydrolipoyl)lysine + [Fe-S] cluster scaffold protein + 2 Hydrogen sulfide + 4 Fe2+ + 2 L-Methionine + 2 5'-Deoxyadenosine + 2 Oxidized [2Fe-2S] ferredoxin (R12423, EC 2.8.1.8). Catalysed by lipoyl synthase: lipA (WP0235).
3. From the substrate of step 1: Octanoyl-[acp] <=> [Glycine cleavage system H]-N6-octanoyl-L-lysine. Octanoyl-[acp] + Glycine cleavage system H <=> [Glycine cleavage system H]-N6-octanoyl-L-lysine + Acyl-carrier protein (R12428, EC 2.3.1.181). Catalysed by lipoyl(octanoyl) transferase: lipB.
4. [Glycine cleavage system H]-N6-octanoyl-L-lysine <=> Dihydrolipoylprotein. [Glycine cleavage system H]-N6-octanoyl-L-lysine + [Fe-S] cluster scaffold protein carrying a [4Fe-4S]2+ cluster + 2 S-Adenosyl-L-methionine + 2 Reduced [2Fe-2S] ferredoxin + 8 H+ <=> Dihydrolipoylprotein + [Fe-S] cluster scaffold protein + 2 Hydrogen sulfide + 4 Fe2+ + 2 L-Methionine + 2 5'-Deoxyadenosine + 2 Oxidized [2Fe-2S] ferredoxin (R12424, EC 2.8.1.8). Catalysed by lipoyl synthase: lipA.

## Phosphatidylethanolamine (PE) biosynthesis, PA => PS => PE (module M00093, complete in this genome)
1. Phosphatidate <=> CDP-diacylglycerol. CTP + Phosphatidate <=> Diphosphate + CDP-diacylglycerol (R01799, EC 2.7.7.41). Catalysed by phosphatidate cytidylyltransferase: cdsA (WP0059).
2. CDP-diacylglycerol <=> Phosphatidylserine. CDP-diacylglycerol + L-Serine <=> CMP + Phosphatidylserine (R01800, EC 2.7.8.8). Catalysed by CDP-diacylglycerol---serine O-phosphatidyltransferase: WP1107.
3. Phosphatidylserine <=> Phosphatidylethanolamine. Phosphatidylserine <=> Phosphatidylethanolamine + CO2 (R02055, EC 4.1.1.65). Catalysed by phosphatidylserine decarboxylase: psd (WP1106).

## Glutathione biosynthesis, glutamate => glutathione (module M00118, complete in this genome)
1. L-Glutamate <=> gamma-L-Glutamyl-L-cysteine. ATP + L-Glutamate + L-Cysteine <=> ADP + Orthophosphate + gamma-L-Glutamyl-L-cysteine (R00894, EC 6.3.2.2). Catalysed by glutamate---cysteine ligase: WP0753.
2. gamma-L-Glutamyl-L-cysteine <=> Glutathione. ATP + gamma-L-Glutamyl-L-cysteine + Glycine <=> ADP + Orthophosphate + Glutathione (R00497, EC 6.3.2.3). Catalysed by glutathione synthase: gshB (WP0899).

## CAM (Crassulacean acid metabolism), light (module M00169, complete in this genome)
1. (S)-Malate <=> Pyruvate + CO2. (S)-Malate + NADP+ <=> Pyruvate + CO2 + NADPH + H+ (R00216, EC 1.1.1.40). Catalysed by malate dehydrogenase (oxaloacetate-decarboxylating)(NADP+): maeB (WP1210).
2. Pyruvate <=> Phosphoenolpyruvate. ATP + Pyruvate + Orthophosphate <=> AMP + Phosphoenolpyruvate + Diphosphate (R00206, EC 2.7.9.1). Catalysed by pyruvate, orthophosphate dikinase: ppdK (WP1201).

## Proline degradation, proline => glutamate (module M00970, complete in this genome)
1. L-Proline <=> (S)-1-Pyrroline-5-carboxylate. L-Proline + Quinone <=> (S)-1-Pyrroline-5-carboxylate + Hydroquinone (R01253, EC 1.5.5.2). Catalysed by RHH-type transcriptional regulator, proline utilization regulon repressor / proline dehydrogenase / delta 1-pyrroline-5-carboxylate dehydrogenase: putA (WP1090).
2. (S)-1-Pyrroline-5-carboxylate <=> L-Glutamate 5-semialdehyde. L-Glutamate 5-semialdehyde <=> (S)-1-Pyrroline-5-carboxylate + H2O (R03314). Non-enzymatic.
3. L-Glutamate 5-semialdehyde <=> L-Glutamate. L-Glutamate 5-semialdehyde + NADP+ + H2O <=> L-Glutamate + NADPH + H+ (R13148, EC 1.2.1.88). Catalysed by RHH-type transcriptional regulator, proline utilization regulon repressor / proline dehydrogenase / delta 1-pyrroline-5-carboxylate dehydrogenase: putA.

## Reductive pentose phosphate cycle (Calvin cycle) (module M00165, partly present)
1. CO2 + D-Ribulose 1,5-bisphosphate <=> 3-Phospho-D-glycerate. Reaction R00024. No gene is listed for this step.
2. 3-Phospho-D-glycerate <=> 3-Phospho-D-glyceroyl phosphate. ATP + 3-Phospho-D-glycerate <=> ADP + 3-Phospho-D-glyceroyl phosphate (R01512, EC 2.7.2.3). Catalysed by phosphoglycerate kinase: pgk (WP0835).
3. 3-Phospho-D-glyceroyl phosphate <=> D-Glyceraldehyde 3-phosphate. D-Glyceraldehyde 3-phosphate + Orthophosphate + NAD+ <=> 3-Phospho-D-glyceroyl phosphate + NADH + H+ (R01061, EC 1.2.1.12). Catalysed by glyceraldehyde 3-phosphate dehydrogenase (phosphorylating): gap (WP0156).
4. D-Glyceraldehyde 3-phosphate <=> Glycerone phosphate (R01015, EC 5.3.1.1). Catalysed by triosephosphate isomerase (TIM): tpiA (WP0532).
5. D-Glyceraldehyde 3-phosphate + Glycerone phosphate <=> D-Fructose 1,6-bisphosphate. D-Fructose 1,6-bisphosphate <=> Glycerone phosphate + D-Glyceraldehyde 3-phosphate (R01068, EC 4.1.2.13). Catalysed by fructose-bisphosphate aldolase, class I: fba (WP1081).
6. D-Fructose 1,6-bisphosphate <=> D-Fructose 6-phosphate. D-Fructose 1,6-bisphosphate + H2O <=> D-Fructose 6-phosphate + Orthophosphate (R00762, EC 3.1.3.11). Catalysed by fructose-1,6-bisphosphatase II: glpX (WP0071).
7. D-Fructose 6-phosphate + D-Glyceraldehyde 3-phosphate <=> D-Erythrose 4-phosphate + D-Xylulose 5-phosphate (R01067, EC 2.2.1.1). Catalysed by transketolase: tkt (WP0229).
8. D-Erythrose 4-phosphate + Glycerone phosphate <=> Sedoheptulose 1,7-bisphosphate. Sedoheptulose 1,7-bisphosphate <=> Glycerone phosphate + D-Erythrose 4-phosphate (R01829, EC 4.1.2.13). Catalysed by fructose-bisphosphate aldolase, class I: fba.
9. From the product of step 7: D-Erythrose 4-phosphate + D-Fructose 6-phosphate <=> Sedoheptulose 7-phosphate + D-Glyceraldehyde 3-phosphate. Sedoheptulose 7-phosphate + D-Glyceraldehyde 3-phosphate <=> D-Erythrose 4-phosphate + D-Fructose 6-phosphate (R08575, EC 2.2.1.2). Catalysed by transaldolase: WP1160.
10. From the product of step 8: Sedoheptulose 1,7-bisphosphate <=> Sedoheptulose 7-phosphate. Reaction R01845. No gene is listed for this step.
11. Sedoheptulose 7-phosphate + D-Glyceraldehyde 3-phosphate <=> D-Ribose 5-phosphate + D-Xylulose 5-phosphate (R01641, EC 2.2.1.1). Catalysed by transketolase: tkt.
12. D-Ribose 5-phosphate <=> D-Ribulose 5-phosphate. Reaction R01056. No gene is listed for this step.
13. From the product of step 11: D-Xylulose 5-phosphate <=> D-Ribulose 5-phosphate. D-Ribulose 5-phosphate <=> D-Xylulose 5-phosphate (R01529, EC 5.1.3.1). Catalysed by ribulose-phosphate 3-epimerase: rpe (WP0832).
14. D-Ribulose 5-phosphate <=> D-Ribulose 1,5-bisphosphate. Reaction R01523. No gene is listed for this step.

## Lysine biosynthesis, succinyl-DAP pathway, aspartate => lysine (module M00016, partly present)
1. L-Aspartate <=> 4-Phospho-L-aspartate. ATP + L-Aspartate <=> ADP + 4-Phospho-L-aspartate (R00480, EC 2.7.2.4). Catalysed by aspartate kinase: lysC (WP0902).
2. 4-Phospho-L-aspartate <=> L-Aspartate 4-semialdehyde. L-Aspartate 4-semialdehyde + Orthophosphate + NADP+ <=> 4-Phospho-L-aspartate + NADPH + H+ (R02291, EC 1.2.1.11). Catalysed by aspartate-semialdehyde dehydrogenase: asd (WP0720).
3. L-Aspartate 4-semialdehyde <=> (2S,4S)-4-Hydroxy-2,3,4,5-tetrahydrodipicolinate. L-Aspartate 4-semialdehyde + Pyruvate <=> (2S,4S)-4-Hydroxy-2,3,4,5-tetrahydrodipicolinate + H2O (R10147, EC 4.3.3.7). Catalysed by 4-hydroxy-tetrahydrodipicolinate synthase: dapA (WP0816).
